AGORA2 Acinetobacter baumannii OIFC099: Citric acid cycle
Organism: Acinetobacter baumannii OIFC099
21 reactions and 23 genes.

1. succinate dehyrdogenase, EC 1.3.99.1
   FADH2 + Ubiquinone-8 <=> FAD + Ubiquinol-8  (cytosol)
   Genes: (ACIN5099_RS22440 and ACIN5099_RS22435) or ACIN5099_RS22425 or ACIN5099_RS22430
   MetaNetX MNXR84240

2. 3-Carboxy-1-hydroxypropyl-ThPP:lipoamide, EC 1.2.4.2
   3-Carboxy-1-hydroxypropyl-ThPP + lipoamide <=> S-Succinyldihydrolipoamide + Thiamine diphosphate  (cytosol)
   Genes: 903930.3.3625_11.peg or 903930.3.3626_12.peg or 903930.3.3627_13.peg
   MetaNetX MNXR79613

3. 2-oxoglutarate dehydrogenase, EC 1.2.4.2
   2-Oxoglutarate + H+ + Thiamine diphosphate => 3-Carboxy-1-hydroxypropyl-ThPP + CO2  (cytosol)
   Genes: 903930.3.3625_11.peg or 903930.3.3626_12.peg or 903930.3.3627_13.peg
   MetaNetX MNXR70375

4. aconitase (half-reaction A, Citrate hydro-lyase), EC 4.2.1.3
   Citrate <=> cis-Aconitate + H2O  (cytosol)
   Genes: ACIN5099_RS15625 or (ACIN5099_RS15625 and ACIN5099_RS14655)
   MetaNetX MNXR443

5. aconitase (half-reaction B, Isocitrate hydro-lyase), EC 4.2.1.3
   cis-Aconitate + H2O <=> Isocitrate  (cytosol)
   Genes: ACIN5099_RS15625 or (ACIN5099_RS14655 and ACIN5099_RS15625)
   MetaNetX MNXR30609

6. Isocitrate Dehydrogenase (NADP), EC 1.1.1.42
   Isocitrate + NADP+ => 2-Oxoglutarate + CO2 + NADPH  (cytosol)
   Genes: 903930.3.2697_7.peg or 903930.3.2699_10.peg or 903930.3.2699_10.peg

7. Isocitrate lyase, EC 4.1.3.1
   Isocitrate => glyoxylate + Succinate  (cytosol)
   Genes: 903930.3.851_41.peg
   MetaNetX MNXR31733

8. succinate dehydrogenase
   FAD + Succinate => FADH2 + Fumarate  (cytosol)

9. fumarate reductase, EC 1.3.99.1
   Fumarate + Ubiquinol-8 => Ubiquinone-8 + Succinate  (cytosol)

10. succinate dehydrogenase (irreversible), EC 1.3.5.2
   Ubiquinone-8 + Succinate => Fumarate + Ubiquinol-8  (cytosol)
   Genes: 903930.3.3620_29.peg or 903930.3.3621_33.peg
   MetaNetX MNXR69008

11. Fumarase, EC 4.2.1.2
   Fumarate + H2O <=> L-malate  (cytosol)
   Genes: 903930.3.1991_34.peg or 903930.3.412_36.peg
   Rhea 12463; KEGG R01082; MetaNetX MNXR99705

12. (S)-Malate:FAD oxidoreductase, irreversible
   FAD + L-malate => FADH2 + Oxaloacetate  (cytosol)
   Genes: ACIN5099_RS08420

13. citrate synthase, EC 2.3.3.1, 2.3.3.16, 2.3.3.3
   Acetyl-CoA + H2O + Oxaloacetate => Citrate + CoA + H+  (cytosol)

14. Oxaloacetate synthase, reversible, EC 2.3.3.1, 2.3.3.3, 4.1.3.7
   Citrate + CoA + H+ <=> Acetyl-CoA + H2O + Oxaloacetate  (cytosol)
   Genes: 903930.3.3619.peg
   MetaNetX MNXR1298

15. Malate Dehydrogenase, EC 1.1.1.299, 1.1.1.37
   L-malate + NAD+ <=> H+ + NADH + Oxaloacetate  (cytosol)
   Genes: 903930.3.2156_38.peg
   Rhea 21435; KEGG R00342; MetaNetX MNXR101439

16. Malate dehydrogenase (ubiquinone 8 as acceptor), EC 1.1.5.4
   L-malate + Ubiquinone-8 => Oxaloacetate + Ubiquinol-8  (cytosol)
   Genes: 903930.3.764_40.peg
   MetaNetX MNXR69427

17. Malate dehydrogenase (menaquinone 8 as acceptor), EC 1.1.5.4
   L-malate + Menaquinone 8 => Menaquinol 8 + Oxaloacetate  (cytosol)
   Genes: 903930.3.764_40.peg
   MetaNetX MNXR26688

18. malic enzyme (NAD), EC 1.1.1.38
   L-malate + NAD+ => CO2 + NADH + Pyruvate  (cytosol)
   Genes: ACIN5099_RS18550
   MetaNetX MNXR3470

19. succinate dehydrogenase (irreversible) (menaquinone8)
   Menaquinone 8 + Succinate => Fumarate + Menaquinol 8  (cytosol)
   Genes: 903930.3.3620_29.peg or 903930.3.3621_33.peg

20. succinyl-CoA synthetase (ADP-forming), EC 6.2.1.5
   ATP + CoA + Succinate <=> ADP + phosphate + Succinyl-CoA  (cytosol)
   Genes: 903930.3.3628_21.peg or 903930.3.3629_20.peg
   MetaNetX MNXR4958

21. succinyl-CoA:enzyme N6-(dihydrolipoyl)lysine S-succinyltransferase, irreversible
   dihydrolipoamide + Succinyl-CoA => S-Succinyldihydrolipoamide + CoA  (cytosol)
   Genes: 903930.3.3625_11.peg or 903930.3.3626_12.peg or 903930.3.3627_13.peg

Genes: 903930.3.3625_11.peg, 903930.3.3626_12.peg, 903930.3.3627_13.peg, ACIN5099_RS15625, ACIN5099_RS14655, 903930.3.1991_34.peg, 903930.3.412_36.peg, 903930.3.2697_7.peg, 903930.3.2699_10.peg, 903930.3.851_41.peg, ACIN5099_RS08420, 903930.3.2156_38.peg, 903930.3.764_40.peg, ACIN5099_RS18550, 903930.3.3619.peg, ACIN5099_RS22440, ACIN5099_RS22435, ACIN5099_RS22425, ACIN5099_RS22430, 903930.3.3620_29.peg, 903930.3.3621_33.peg, 903930.3.3628_21.peg, 903930.3.3629_20.peg